A KEGG organism pathway
Organism: Rickettsia prowazekii GvV257 (Prokaryotes > Bacteria > Alphaproteobacteria > Rickettsia)
Projected from a reference pathway through KEGG orthologs, so not all of it need apply to this organism.

[Reactions]
* Glycine => L-Serine. 5,10-Methylenetetrahydrofolate + Glycine + H2O <=> Tetrahydrofolate + L-Serine (R00945, EC 2.1.2.1). Catalysed by glycine hydroxymethyltransferase: glyA (MA5_00675).
* Oxaloacetate => (S)-Malate. (S)-Malate + NAD+ <=> Oxaloacetate + NADH + H+ (R00342, EC 1.1.1.37). Catalysed by malate dehydrogenase: MA5_03190.
* Acetate <=> Acetyl phosphate. ATP + Acetate <=> ADP + Acetyl phosphate (R00315, EC 2.7.2.1). Catalysed by acetate kinase: MA5_01895.
* Acetyl phosphate <=> Acetyl-CoA. Acetyl-CoA + Orthophosphate <=> CoA + Acetyl phosphate (R00230, EC 2.3.1.8). Catalysed by phosphate acetyltransferase: MA5_01890.
* (2R)-3-Sulfolactate => 3-Sulfopyruvate. (2R)-3-Sulfolactate + NAD+ <=> 3-Sulfopyruvate + NADH + H+ (R07136, EC 1.1.1.37). Catalysed by malate dehydrogenase: MA5_03190.
* L-Serine => 5,10-Methylenetetrahydromethanopterin. L-Serine + 5,6,7,8-Tetrahydromethanopterin <=> 5,10-Methylenetetrahydromethanopterin + Glycine + H2O (R09099, EC 2.1.2.1). Catalysed by glycine hydroxymethyltransferase: glyA.

The pathway described above: Methane metabolism - Rickettsia prowazekii GvV257
KEGG pathway rpg00680
Class: Metabolism > Energy metabolism
